Biosynthesis of nucleotide sugars - Sphingomonas sinipercae
KEGG pathway ssin01250
Organism: Sphingomonas sinipercae (Prokaryotes > Bacteria > Alphaproteobacteria > Sphingomonas)
The steps and any description are KEGG's general ones. This genome's genes are matched to them by orthology.
Class: Pathway map

[UDP-MurNAc biosynthesis, Fru-6P => UDP-MurNAc (module M00995, complete in this genome)]
1) D-Fructose 6-phosphate => D-Glucosamine 6-phosphate. L-Glutamine + D-Fructose 6-phosphate <=> L-Glutamate + D-Glucosamine 6-phosphate (R00768, EC 2.6.1.16). Catalysed by glutamine---fructose-6-phosphate transaminase (isomerizing): glmS (G7078_05700).
2) D-Glucosamine 6-phosphate => alpha-D-Glucosamine 1-phosphate. alpha-D-Glucosamine 1-phosphate <=> D-Glucosamine 6-phosphate (R02060, EC 5.4.2.10). Catalysed by phosphoglucosamine mutase: G7078_06365.
3) alpha-D-Glucosamine 1-phosphate => N-Acetyl-alpha-D-glucosamine 1-phosphate. Acetyl-CoA + alpha-D-Glucosamine 1-phosphate <=> CoA + N-Acetyl-alpha-D-glucosamine 1-phosphate (R05332, EC 2.3.1.157). Catalysed by bifunctional UDP-N-acetylglucosamine pyrophosphorylase / glucosamine-1-phosphate N-acetyltransferase: glmU (G7078_05695).
4) N-Acetyl-alpha-D-glucosamine 1-phosphate => UDP-N-acetyl-alpha-D-glucosamine. UTP + N-Acetyl-alpha-D-glucosamine 1-phosphate <=> Diphosphate + UDP-N-acetyl-alpha-D-glucosamine (R00416, EC 2.7.7.23). Catalysed by bifunctional UDP-N-acetylglucosamine pyrophosphorylase / glucosamine-1-phosphate N-acetyltransferase: glmU.
5) UDP-N-acetyl-alpha-D-glucosamine => UDP-N-acetyl-3-(1-carboxyvinyl)-D-glucosamine. Phosphoenolpyruvate + UDP-N-acetyl-alpha-D-glucosamine <=> UDP-N-acetyl-3-(1-carboxyvinyl)-D-glucosamine + Orthophosphate (R00660, EC 2.5.1.7). Catalysed by UDP-N-acetylglucosamine 1-carboxyvinyltransferase: murA (G7078_03350).
6) UDP-N-acetyl-3-(1-carboxyvinyl)-D-glucosamine => UDP-N-acetylmuramate. UDP-N-acetylmuramate + NAD+ <=> UDP-N-acetyl-3-(1-carboxyvinyl)-D-glucosamine + NADH + H+ (R03191, EC 1.3.1.98). Catalysed by UDP-N-acetylmuramate dehydrogenase: murB (G7078_09980). Alternatively: UDP-N-acetylmuramate + NADP+ <=> UDP-N-acetyl-3-(1-carboxyvinyl)-D-glucosamine + NADPH + H+ (R03192, EC 1.3.1.98). Catalysed by UDP-N-acetylmuramate dehydrogenase: murB.

[GDP-D-Rha4N biosynthesis, Fru-6P => GDP-D-Rha4N (module M01006, complete in this genome)]
1) D-Fructose 6-phosphate <=> D-Mannose 6-phosphate. D-Mannose 6-phosphate <=> D-Fructose 6-phosphate (R00772, EC 5.3.1.8). Catalysed by mannose-6-phosphate isomerase: G7078_00655; mannose-1-phosphate guanylyltransferase / mannose-6-phosphate isomerase: G7078_00665.
2) D-Mannose 6-phosphate <=> D-Mannose 1-phosphate (R01818, EC 5.4.2.8). Catalysed by phosphomannomutase: G7078_03205.
3) D-Mannose 1-phosphate => GDP-mannose. GTP + D-Mannose 1-phosphate <=> Diphosphate + GDP-mannose (R00885, EC 2.7.7.13). Catalysed by mannose-1-phosphate guanylyltransferase / mannose-6-phosphate isomerase: G7078_00665.
4) GDP-mannose => GDP-4-dehydro-6-deoxy-D-mannose. GDP-mannose <=> GDP-4-dehydro-6-deoxy-D-mannose + H2O (R00888, EC 4.2.1.47). Catalysed by GDPmannose 4,6-dehydratase: gmd (G7078_00735).
5) GDP-4-dehydro-6-deoxy-D-mannose => GDP-4-amino-4,6-dideoxy-alpha-D-mannose. GDP-4-amino-4,6-dideoxy-alpha-D-mannose + 2-Oxoglutarate <=> GDP-4-dehydro-6-deoxy-D-mannose + L-Glutamate (R10460, EC 2.6.1.102). Catalysed by perosamine synthetase: G7078_00710.

[GDP-6-deoxy-Tal biosynthesis, GDP-Man => GDP-6-deoxy-Tal (module M01019, complete in this genome)]
1) GDP-mannose => GDP-4-dehydro-6-deoxy-D-mannose. Reaction R00888 (gmd), as in step 4 of module M01006.
2) GDP-4-dehydro-6-deoxy-D-mannose => GDP-6-deoxy-D-talose. GDP-6-deoxy-D-talose + NAD+ <=> GDP-4-dehydro-6-deoxy-D-mannose + NADH + H+ (R03396, EC 1.1.1.135). Catalysed by GDP-6-deoxy-D-talose 4-dehydrogenase: G7078_00740. Alternatively: GDP-6-deoxy-D-talose + NADP+ <=> GDP-4-dehydro-6-deoxy-D-mannose + NADPH + H+ (R03398, EC 1.1.1.135). Catalysed by GDP-6-deoxy-D-talose 4-dehydrogenase: G7078_00740.

[UDP-GlcA/GalA biosynthesis, UDP-Glc => UDP-GlcA => UDP-GalA (module M00999, complete in this genome)]
1) UDP-glucose => UDP-glucuronate. UDP-glucose + H2O + 2 NAD+ <=> UDP-glucuronate + 2 NADH + 2 H+ (R00286, EC 1.1.1.22). Catalysed by UDPglucose 6-dehydrogenase: G7078_05470.
2) UDP-glucuronate <=> UDP-D-galacturonate (R01385, EC 5.1.3.6). Catalysed by UDP-glucuronate 4-epimerase: G7078_06415.

[UDP-Galf biosynthesis, UDP-Glc => UDP-Galf (module M01004, complete in this genome)]
1) UDP-glucose <=> UDP-alpha-D-galactose (R00291, EC 5.1.3.2). Catalysed by UDP-glucose 4-epimerase: galE (G7078_06275).
2) UDP-alpha-D-galactose <=> UDP-alpha-D-galactofuranose (R00505, EC 5.4.99.9). Catalysed by UDP-galactopyranose mutase: glf (G7078_03310).

[UDP-ManNAc3NAcA biosynthesis, UDP-GlcNAc => UDP-ManNAc3NAcA (module M01035, partly present)]
1) UDP-N-acetyl-alpha-D-glucosamine => UDP-N-acetyl-2-amino-2-deoxy-D-glucuronate. UDP-N-acetyl-alpha-D-glucosamine + 2 NAD+ + H2O <=> UDP-N-acetyl-2-amino-2-deoxy-D-glucuronate + 2 NADH + 2 H+ (R00421, EC 1.1.1.136). Catalysed by UDP-N-acetyl-D-glucosamine/UDP-N-acetyl-D-galactosamine dehydrogenase: G7078_05475.
2) UDP-N-acetyl-2-amino-2-deoxy-D-glucuronate => UDP-2-acetamido-2-deoxy-alpha-D-ribo-hex-3-uluronate. UDP-N-acetyl-2-amino-2-deoxy-D-glucuronate + NAD+ <=> UDP-2-acetamido-2-deoxy-alpha-D-ribo-hex-3-uluronate + NADH + H+ (R10140, EC 1.1.1.335). Catalysed by UDP-N-acetyl-2-amino-2-deoxyglucuronate dehydrogenase: G7078_06195.
3) UDP-2-acetamido-2-deoxy-alpha-D-ribo-hex-3-uluronate => UDP-2-acetamido-3-amino-2,3-dideoxy-alpha-D-glucuronate. UDP-2-acetamido-2-deoxy-alpha-D-ribo-hex-3-uluronate + L-Glutamate <=> UDP-2-acetamido-3-amino-2,3-dideoxy-alpha-D-glucuronate + 2-Oxoglutarate (R10141, EC 2.6.1.98). Catalysed by UDP-2-acetamido-2-deoxy-ribo-hexuluronate aminotransferase: G7078_06205.
4) UDP-2-acetamido-3-amino-2,3-dideoxy-alpha-D-glucuronate => UDP-2,3-diacetamido-2,3-dideoxy-alpha-D-glucuronate. Acetyl-CoA + UDP-2-acetamido-3-amino-2,3-dideoxy-alpha-D-glucuronate <=> CoA + UDP-2,3-diacetamido-2,3-dideoxy-alpha-D-glucuronate (R10100, EC 2.3.1.201). Catalysed by UDP-2-acetamido-3-amino-2,3-dideoxy-glucuronate N-acetyltransferase: G7078_06200.
5) UDP-2,3-diacetamido-2,3-dideoxy-alpha-D-glucuronate => UDP-2,3-diacetamido-2,3-dideoxy-alpha-D-mannuronate. Reaction R09600. No gene is listed for this step.

[CMP-KDO biosynthesis, ribulose-5P => CMP-KDO (module M00063, partly present)]
1) D-Ribulose 5-phosphate => D-Arabinose 5-phosphate. D-Arabinose 5-phosphate <=> D-Ribulose 5-phosphate (R01530, EC 5.3.1.13). Catalysed by arabinose-5-phosphate isomerase: G7078_07735.
2) D-Arabinose 5-phosphate => 3-Deoxy-D-manno-octulosonate 8-phosphate. 3-Deoxy-D-manno-octulosonate 8-phosphate + Orthophosphate <=> Phosphoenolpyruvate + D-Arabinose 5-phosphate + H2O (R03254, EC 2.5.1.55). Catalysed by 2-dehydro-3-deoxyphosphooctonate aldolase (KDO 8-P synthase): kdsA (G7078_00760).
3) 3-Deoxy-D-manno-octulosonate 8-phosphate => 3-Deoxy-D-manno-octulosonate. Reaction R03350. No gene is listed for this step.
4) 3-Deoxy-D-manno-octulosonate => CMP-3-deoxy-D-manno-octulosonate. CTP + 3-Deoxy-D-manno-octulosonate <=> Diphosphate + CMP-3-deoxy-D-manno-octulosonate (R03351, EC 2.7.7.38). Catalysed by 3-deoxy-manno-octulosonate cytidylyltransferase (CMP-KDO synthetase): G7078_07730.

[UDP-MurNAc biosynthesis, anhMurNAc => UDP-MurNAc (module M00996, partly present)]
1) 1,6-Anhydro-N-acetyl-beta-muramate => N-Acetylmuramic acid 6-phosphate. Reaction R12755. No gene is listed for this step.
2) N-Acetylmuramic acid 6-phosphate => N-Acetylmuramate. Reaction R11785. No gene is listed for this step.
3) N-Acetylmuramate => N-Acetylmuramic acid alpha-1-phosphate. N-Acetylmuramate + ATP <=> N-Acetylmuramic acid alpha-1-phosphate + ADP (R11024, EC 2.7.1.221). Catalysed by N-acetylmuramate 1-kinase: G7078_07445.
4) N-Acetylmuramic acid alpha-1-phosphate => UDP-N-acetylmuramate. N-Acetylmuramic acid alpha-1-phosphate + UTP <=> UDP-N-acetylmuramate + Diphosphate (R11025, EC 2.7.7.99). Catalysed by N-acetyl-alpha-D-muramate 1-phosphate uridylyltransferase: G7078_07440.

[Further reactions]
- UDP-N-acetyl-D-galactosamine => UDP-N-acetyl-D-galactosaminuronic acid. UDP-N-acetyl-D-galactosamine + 2 NAD+ + H2O <=> UDP-N-acetyl-D-galactosaminuronic acid + 2 NADH + 2 H+ (R06894, EC 1.1.1.-). Catalysed by UDP-N-acetyl-D-glucosamine/UDP-N-acetyl-D-galactosamine dehydrogenase: G7078_05475.
- D-Glucose 1-phosphate => UDP-glucose. UTP + D-Glucose 1-phosphate <=> Diphosphate + UDP-glucose (R00289, EC 2.7.7.9). Catalysed by UTP--glucose-1-phosphate uridylyltransferase: G7078_01865.
- UDP-glucuronate => UDP-D-xylose. UDP-glucuronate <=> UDP-D-xylose + CO2 (R01384, EC 4.1.1.35). Catalysed by UDP-glucuronate decarboxylase: G7078_09610.
- UDP-N-acetyl-alpha-D-glucosamine <=> UDP-N-acetyl-D-mannosamine (R00420, EC 5.1.3.14). Catalysed by UDP-N-acetylglucosamine 2-epimerase (non-hydrolysing): wecB (G7078_03710).
- dTDP-6-deoxy-beta-L-talose <=> dTDP-L-rhamnose (R10279, EC 5.1.3.25). Catalysed by dTDP-L-rhamnose 4-epimerase: G7078_01980.
- alpha-D-Glucose 6-phosphate <=> D-Fructose 6-phosphate (R13199, EC 5.3.1.9). Catalysed by glucose-6-phosphate isomerase: pgi (G7078_05770).
- UDP-L-arabinose <=> UDP-L-arabinofuranose (R09009, EC 5.4.99.9). Catalysed by UDP-galactopyranose mutase: glf.
- N-Acetyl-D-glucosamine => N-Acetyl-alpha-D-glucosamine 1-phosphate. N-Acetyl-D-glucosamine + ATP <=> N-Acetyl-alpha-D-glucosamine 1-phosphate + ADP (R08968, EC 2.7.1.162, 2.7.1.-). Catalysed by N-acetylmuramate 1-kinase: G7078_07445.

[Modules complete in this genome]
- UDP-GlcNAc biosynthesis, prokaryotes, Fru-6P => UDP-GlcNAc (M00909)
- UDP-MurNAc biosynthesis, Fru-6P => UDP-MurNAc (M00995)
- UDP-GlcA/GalA biosynthesis, UDP-Glc => UDP-GlcA => UDP-GalA (M00999)
- GDP-D-Rha4N biosynthesis, Fru-6P => GDP-D-Rha4N (M01006)
- UDP-Galf biosynthesis, UDP-Glc => UDP-Galf (M01004)
- GDP-Man biosynthesis, Fru-6P => GDP-Man (M01000)
- GDP-6-deoxy-Tal biosynthesis, GDP-Man => GDP-6-deoxy-Tal (M01019)
